Cardiolipin Biosynthesis CL(18:2(9Z,12Z)/18:2(9Z,12Z)/18:3(9Z,12Z,15Z)/20:0) (SMP0081918, PW082934)

Organism: Arabidopsis thaliana
Category: Metabolic

Steps
1. NADH + Dihydroxyacetone phosphate + Hydrogen Ion => NAD + Glycerol 3-phosphate; catalysed by Glycerol-3-phosphate dehydrogenase [NAD(+)], chloroplastic (DHAPRD)
2. Linoleoyl-CoA + Glycerol 3-phosphate => Coenzyme A + LPA(18:2(9Z,12Z)/0:0); catalysed by glycerol-3-phosphate acyltransferase 1 (GPAT1)
3. Linoleoyl-CoA + LPA(18:2(9Z,12Z)/0:0) => Coenzyme A + PA(18:2(9Z,12Z)/18:2(9Z,12Z)); catalysed by 1-acyl-sn-glycerol-3-phosphate acyltransferase 3 (LPAT3)
4. Transport: PA(18:2(9Z,12Z)/18:2(9Z,12Z)) [Mitochondrial Outer Membrane] => PA(18:2(9Z,12Z)/18:2(9Z,12Z)) [Mitochondrial Inner Membrane]
5. Cytidine triphosphate + PA(18:2(9Z,12Z)/18:2(9Z,12Z)) => CDP-DG(18:2(9Z,12Z)/18:2(9Z,12Z)) + Pyrophosphate; catalysed by Phosphatidate cytidylyltransferase 1 (CDS1); EC 2.7.7.41
6. CDP-DG(18:2(9Z,12Z)/18:2(9Z,12Z)) + Glycerol 3-phosphate => Cytidine monophosphate + PGP(18:2(9Z,12Z)/18:2(9Z,12Z)); catalysed by CDP-diacylglycerol--glycerol-3-phosphate 3-phosphatidyltransferase 1, chloroplastic (PGP1); EC 2.7.8.5
7. Water + PGP(18:2(9Z,12Z)/18:2(9Z,12Z)) => Phosphate + PG(18:2(9Z,12Z)/18:2(9Z,12Z)); catalysed by Putative dual specificity protein phosphatase DSP8 (AT2G35680)
8. CDP-DG(18:3(9Z,12Z,15Z)/20:0) + PG(18:2(9Z,12Z)/18:2(9Z,12Z)) => Cytidine monophosphate + CL(18:2(9Z,12Z)/18:2(9Z,12Z)/18:3(9Z,12Z,15Z)/20:0); catalysed by Cardiolipin synthase (CMP-forming), mitochondrial (CLS)

Linked pathways
Glycolysis via Dihydroxyacetone phosphate

Proteins
Cardiolipin synthase (CMP-forming), mitochondrial (CLS, Q93YW7); Phosphatidate cytidylyltransferase 1 (CDS1, O04928); 1-acyl-sn-glycerol-3-phosphate acyltransferase 3 (LPAT3, Q9SYC8); Putative dual specificity protein phosphatase DSP8 (AT2G35680, Q9ZQP1); glycerol-3-phosphate acyltransferase 1 (GPAT1, Q9SHJ5); CDP-diacylglycerol--glycerol-3-phosphate 3-phosphatidyltransferase 1, chloroplastic (PGP1, O80952); Glycerol-3-phosphate dehydrogenase [NAD(+)] 1, chloroplastic (DHAPRD, Q9SCX9)

Metabolites
CDP-DG(18:2(9Z,12Z)/18:2(9Z,12Z)); CDP-DG(18:3(9Z,12Z,15Z)/20:0); CL(18:2(9Z,12Z)/18:2(9Z,12Z)/18:3(9Z,12Z,15Z)/20:0); Coenzyme A; Cytidine monophosphate; Cytidine triphosphate; Dihydroxyacetone phosphate; Glycerol 3-phosphate; Hydrogen Ion; LPA(18:2(9Z,12Z)/0:0); Linoleoyl-CoA; NAD; NADH; PA(18:2(9Z,12Z)/18:2(9Z,12Z)); PG(18:2(9Z,12Z)/18:2(9Z,12Z)); PGP(18:2(9Z,12Z)/18:2(9Z,12Z)); Phosphate; Pyrophosphate; Water

Summary
Cardiolipin (CL) is an important component of the inner mitochondrial membrane, and it is essential for the optimal function of numerous enzymes that are involved in mitochondrial energy metabolism (Wikipedia). Cardiolipin biosynthesis occurs mainly in the mitochondria. All membrane-localized enzymes are coloured dark green in the image. First, dihydroxyacetone phosphate (or glycerone phosphate) from glycolysis is used by the chloroplastic enzyme glycerol-3-phosphate dehydrogenase [NAD(+)] to synthesize sn-glycerol 3-phosphate. Second, the mitochondrial enzyme glycerol-3-phosphate acyltransferase esterifies an acyl-group to the sn-1 position of sn-glycerol 3-phosphate to form 1-acyl-sn-glycerol 3-phosphate (lysophosphatidic acid or LPA). Third, the enzyme 1-acyl-sn-glycerol-3-phosphate acyltransferase converts LPA into phosphatidic acid (PA or 1,2-diacyl-sn-glycerol 3-phosphate) by esterifying an acyl-group to the sn-2 position of the glycerol backbone. PA is then transferred to the inner mitochondrial membrane to continue cardiolipin synthesis. Fourth, magnesium-dependent phosphatidate cytidylyltransferase catalyzes the conversion of PA into CDP-diacylglycerol. Fifth, CDP-diacylglycerol--glycerol-3-phosphate 3-phosphatidyltransferase synthesizes phosphatidylglycerophosphate (PGP). Sixth, phosphatidylglycerophosphatase and protein-tyrosine phosphatase dephosphorylates PGP to form phosphatidylglycerol (PG). Last, cardiolipin synthase catalyzes the synthesis of cardiolipin by transferring a phosphatidyl group from a second CDP-diacylglycerol to PG. It requires a divalent metal cation cofactor.